Cardiolipin Biosynthesis CL(22:5(7Z,10Z,13Z,16Z,19Z)/14:0/18:2(9Z,12Z)/18:4(6Z,9Z,12Z,15Z)) (SMP0229816)

Organism: Homo sapiens
Category: Metabolite Pathway / Metabolic

Description
Cardiolipin (CL) is an important component of the inner mitochondrial membrane where it constitutes about 20% of the total lipid composition. It is essential for the optimal function of numerous enzymes that are involved in mitochondrial energy metabolism (Wikipedia). Cardiolipin biosynthesis occurs mainly in the mitochondria, but there also exists an alternative synthesis route for CDP-diacylglycerol that takes place in the endoplasmic reticulum. This second route may supplement this pathway. All membrane-localized enzymes are coloured dark green in the image. First, dihydroxyacetone phosphate (or glycerone phosphate) from glycolysis is used by the cytosolic enzyme glycerol-3-phosphate dehydrogenase [NAD(+)] to synthesize sn-glycerol 3-phosphate. Second, the mitochondrial outer membrane enzyme glycerol-3-phosphate acyltransferase esterifies an acyl-group to the sn-1 position of sn-glycerol 3-phosphate to form 1-acyl-sn-glycerol 3-phosphate (lysophosphatidic acid or LPA). Third, the enzyme 1-acyl-sn-glycerol-3-phosphate acyltransferase converts LPA into phosphatidic acid (PA or 1,2-diacyl-sn-glycerol 3-phosphate) by esterifying an acyl-group to the sn-2 position of the glycerol backbone. PA is then transferred to the inner mitochondrial membrane to continue cardiolipin synthesis. Fourth, magnesium-dependent phosphatidate cytidylyltransferase catalyzes the conversion of PA into CDP-diacylglycerol. Fifth, CDP-diacylglycerol--glycerol-3-phosphate 3-phosphatidyltransferase synthesizes phosphatidylglycerophosphate (PGP). Sixth, phosphatidylglycerophosphatase and protein-tyrosine phosphatase dephosphorylates PGP to form phosphatidylglycerol (PG). Last, cardiolipin synthase catalyzes the synthesis of cardiolipin by transferring a phosphatidyl group from a second CDP-diacylglycerol to PG. It requires a divalent metal cation cofactor.

Proteins
Glycerol-3-phosphate dehydrogenase [NAD(+)], cytoplasmic (GPD1, P21695); 1-Acyl-sn-glycerol-3-phosphate acyltransferase epsilon (AGPAT5, Q9NUQ2); Phosphatidate cytidylyltransferase 2 (CDS2, O95674); CDP-diacylglycerol--glycerol-3-phosphate 3-phosphatidyltransferase, mitochondrial (PGS1, Q32NB8); Phosphatidylglycerophosphatase and protein-tyrosine phosphatase 1 (PTPMT1, Q8WUK0); Cardiolipin synthase (CRLS1, Q9UJA2); Glycerol-3-phosphate acyltransferase

Genes in the diagram
GPAM

Metabolites
Clupanodonoyl-CoA; Coenzyme A; Cytidine monophosphate; Cytidine triphosphate; Dihydroxyacetone phosphate; Glycerol 3-phosphate; Hydrogen Ion; LysoPA(22:5(7Z,10Z,13Z,16Z,19Z)/0:0); NAD; NADH; PA(22:5(7Z,10Z,13Z,16Z,19Z)/14:0); PG(16:0/16:0); Phosphate; Pyrophosphate; Tetradecanoyl-CoA ; Water

Reactions among these elements
1. Dihydroxyacetone phosphate + NADH => Glycerol 3-phosphate + NAD; catalysed by Glycerol-3-phosphate dehydrogenase [NAD(+)], cytoplasmic (GPD1)
2. Clupanodonoyl-CoA + Glycerol 3-phosphate => Coenzyme A + LysoPA(22:5(7Z,10Z,13Z,16Z,19Z)/0:0); catalysed by Glycerol-3-phosphate acyltransferase (GPAM)

References
PMID 16678169, PMID 21173190, PMID 22409430, PMID 16460752, PMID 24549054, PMID 7772607, PMID 14702039, PMID 17974005